One subsystem of Geobacillus_kaustophilus_HTA426_SEED_model (yw595/SEED), a genome-scale metabolic model of Geobacillus kaustophilus HTA426: 23 reactions and 16 genes.

reaction | equation | compartment | EC | gene rule | PMID
Deoxyinosine:orthophosphate ribosyltransferase | Phosphate + H+ + Deoxyinosine <-> HYXN + deoxyribose-1-phosphate | cytosol | 2.4.2.4 | (peg.1173) or (peg.429) | -
inosine:orthophosphate ribosyltransferase | Phosphate + H+ + Inosine <-> HYXN + Ribose 1-phosphate | cytosol | 2.4.2.15 | (peg.1173) or (peg.429) | -
IMP:pyrophosphate phosphoribosyltransferase | PRPP + HYXN -> PPi + IMP | cytosol | 2.4.2.8 | peg.47 | -
IMP:NAD+ oxidoreductase | H2O + NAD + IMP <-> NADH + H+ + XMP | cytosol | 1.1.1.205 | peg.110 | -
Xanthosine-5'-phosphate:L-glutamine amido-ligase (AMP-forming) | H2O + ATP + L-Glutamine + XMP -> PPi + AMP + L-Glutamate + H+ + GMP | cytosol | 6.3.5.2 | peg.1629 | -
Guanosine 5'-monophosphate phosphohydrolase | H2O + GMP -> Phosphate + H+ + Guanosine | cytosol | 3.1.3.5 | (peg.3085) or (peg.612) | -
guanosine:orthophosphate ribosyltransferase | Phosphate + H+ + Guanosine <-> Guanine + Ribose 1-phosphate | cytosol | 2.4.2.15 | (peg.1173) or (peg.429) | -
GMP:pyrophosphate phosphoribosyltransferase | PRPP + Guanine -> PPi + GMP | cytosol | 2.4.2.7 | peg.47 | -
Xanthosine:orthophosphate ribosyltransferase | Phosphate + H+ + Xanthosine <-> XAN + Ribose 1-phosphate | cytosol | 2.4.2.-, 2.4.2.1 | (peg.1173) or (peg.429) | -
Adenosine:orthophosphate ribosyltransferase | Phosphate + H+ + Adenosine <-> Adenine + Ribose 1-phosphate | cytosol | 2.4.2.1 | (peg.1173) or (peg.429) | -
Adenine aminohydrolase | H2O + H+ + Adenine -> NH3 + HYXN | cytosol | 3.5.4.2 | (peg.1685) or (peg.838) or (peg.947) | -
AMP:pyrophosphate phosphoribosyltransferase | PRPP + Adenine -> PPi + AMP | cytosol | 2.4.2.8 | peg.2676 | -
Xanthosine 5'-phosphate phosphohydrolase | H2O + XMP -> Phosphate + H+ + Xanthosine | cytosol | 3.1.3.5 | (peg.3085) or (peg.612) | -
IMP:L-aspartate ligase (GDP-forming) | GTP + L-Aspartate + IMP -> Phosphate + GDP + 2 H+ + Adenylosuccinate | cytosol | 6.3.4.4 | peg.3517 | -
N6-(1,2-Dicarboxyethyl)AMP AMP-lyase | Adenylosuccinate <-> AMP + Fumarate | cytosol | 4.3.2.2 | peg.1684 | -
Inosine 5'-monophosphate phosphohydrolase | H2O + IMP -> Phosphate + H+ + Inosine | cytosol | 3.1.3.5 | (peg.3085) or (peg.612) | -
ATP:AMP phosphotransferase | ATP + AMP <-> 2 ADP | cytosol | 2.7.4.3 | peg.1387 | -
2'-Deoxyguanosine 5'-monophosphate phosphohydrolase | H2O + dGMP -> Phosphate + H+ + Deoxyguanosine | cytosol | 3.1.3.5 | (peg.3085) or (peg.612) | -
dGTP triphosphohydrolase | H2O + dGTP <-> H+ + Deoxyguanosine + Triphosphate | cytosol | 3.1.5.1 | peg.3453 | -
ATP:AMP phosphotransferase | ATP + dAMP <-> ADP + dADP | cytosol | 2.7.4.3 | peg.1387 | -
2'-Deoxyadenosine 5'-monophosphate phosphohydrolase | H2O + dAMP -> Phosphate + H+ + Deoxyadenosine | cytosol | 3.1.3.5 | (peg.3085) or (peg.612) | -
Adenosine 5'-monophosphate phosphohydrolase | H2O + AMP -> Phosphate + H+ + Adenosine | cytosol | 3.1.3.5 | (peg.3085) or (peg.612) | -
ATP:nucleoside-diphosphate phosphatransferase | ATP + GDP <-> ADP + GTP | cytosol | 2.7.4.6 | peg.1019 | -

Genes: peg.1173, peg.429, peg.1629, peg.1684, peg.110, peg.1685, peg.838, peg.947, peg.1387, peg.47, peg.2676, peg.3517, peg.3085, peg.612, peg.3453, peg.1019

Subsystem: Purine conversions